AGORA2 Cutibacterium acnes HL110PA4: Phenylalanine metabolism
Organism: Cutibacterium acnes HL110PA4
14 reactions and 20 genes.

- D-Erythrose 4-phosphate + H2O + Phosphoenolpyruvate -> 2-Dehydro-3-deoxy-D-arabino-heptonate 7-phosphate + phosphate in the cytosol. 3-deoxy-D-arabino-heptulosonate 7-phosphate synthetase (EC 4.1.2.15), encoded by unknown gene and HMPREF9578_RS06545 and unknown gene.
- 2-Dehydro-3-deoxy-D-arabino-heptonate 7-phosphate -> 3-Dehydroquinate + phosphate in the cytosol. 3-dehydroquinate synthase (EC 4.2.3.4), encoded by WP_002533057.1 or HMPREF9578_RS08515 or WP_002512667.1 or WP_002533325.1.
- 3-Dehydroquinate -> 3-Dehydroshikimate + H2O in the cytosol. 3-dehydroquinate dehydratase, irreversible (EC 4.2.1.10), encoded by HMPREF9578_RS00955 or WP_002514685.1.
- 3-Dehydroshikimate + H+ + NADPH <-> NADP+ + Shikimate in the cytosol. shikimate dehydrogenase (EC 1.1.1.25), encoded by HMPREF9578_RS08500 or WP_002533058.1.
- ATP + Shikimate -> ADP + H+ + Shikimate 5-phosphate in the cytosol. shikimate kinase (EC 2.7.1.71), encoded by 765080.3.537_1.peg.
- Phosphoenolpyruvate + Shikimate 5-phosphate <-> 5-O-(1-Carboxyvinyl)-3-phosphoshikimate + phosphate in the cytosol. 3-phosphoshikimate 1-carboxyvinyltransferase (EC 2.5.1.19), encoded by 765080.3.447_6.peg.
- 5-O-(1-Carboxyvinyl)-3-phosphoshikimate -> chorismate + phosphate in the cytosol. chorismate synthase (EC 4.2.3.5), encoded by 765080.3.538_9.peg.
- chorismate -> Prephenate in the cytosol. chorismate mutase (EC 5.4.99.5), encoded by 765080.3.2116_10.peg.
- L-Arogenate + Oxaloacetate <-> L-aspartate + Prephenate in the cytosol. L-arogenate:2-oxoglutarate aminotransferase (EC 2.6.1.57), encoded by 765080.3.1183_17.peg or 765080.3.1184_17.peg or 765080.3.567_20.peg.
- H2O + 2-Hydroxy-6-oxonona-2,4-diene-1,9-dioate -> H+ + 2-Oxopent-4-enoate + Succinate in the cytosol. 2-hydroxy-6-ketonona-2,4-dienedioic acid hydrolase (EC 3.7.1.-), encoded by HMPREF9578_RS01950.
- H2O + 2-hydroxy-6-ketononatrienedioate -> Fumarate + H+ + 2-Oxopent-4-enoate in the cytosol. 2-hydroxy-6-ketononotrienedioate hydrolase (EC 3.7.1.14), encoded by HMPREF9578_RS01950.
- 2-Oxoglutarate + L-phenylalanine <-> L-glutamate + keto-phenylpyruvate in the cytosol. Phenylalanine Transaminase (EC 2.6.1.1, 2.6.1.42, 2.6.1.5, 2.6.1.57, 2.6.1.58, 2.6.1.9), encoded by 765080.3.1183_17.peg or 765080.3.1184_17.peg or 765080.3.567_20.peg.
- O2 + keto-phenylpyruvate -> 2-Hydroxyphenylacetate + CO2 in the cytosol. Phenylpyruvate:Oxygen Oxidoreductase (Hydroxylating, Decarboxylating) (EC 1.13.11.27), encoded by HMPREF9578_RS03440 or HMPREF9578_RS03440.
- L-phenylalanine <-> trans-Cinnamate + Ammonium in the cytosol. L-Phenylalanine ammonia-lyase, encoded by WP_002514604.1 or HMPREF9578_RS09215.

Genes: 765080.3.2116_10.peg, 765080.3.538_9.peg, HMPREF9578_RS06545, WP_002533057.1, HMPREF9578_RS08515, WP_002512667.1, WP_002533325.1, HMPREF9578_RS00955, WP_002514685.1, HMPREF9578_RS01950, 765080.3.1183_17.peg, 765080.3.1184_17.peg, 765080.3.567_20.peg, HMPREF9578_RS03440, 765080.3.447_6.peg, WP_002514604.1, HMPREF9578_RS09215, HMPREF9578_RS08500, WP_002533058.1, 765080.3.537_1.peg